Cardiolipin Biosynthesis CL(18:1(9Z)/20:4(5Z,8Z,11Z,14Z)/16:1(9Z)/18:2(9Z,12Z)) (SMP0215570, PW217263)

Organism: Homo sapiens
Category: Metabolic

Description
Cardiolipin (CL) is an important component of the inner mitochondrial membrane where it constitutes about 20% of the total lipid composition. It is essential for the optimal function of numerous enzymes that are involved in mitochondrial energy metabolism (Wikipedia). Cardiolipin biosynthesis occurs mainly in the mitochondria, but there also exists an alternative synthesis route for CDP-diacylglycerol that takes place in the endoplasmic reticulum. This second route may supplement this pathway. All membrane-localized enzymes are coloured dark green in the image. First, dihydroxyacetone phosphate (or glycerone phosphate) from glycolysis is used by the cytosolic enzyme glycerol-3-phosphate dehydrogenase [NAD(+)] to synthesize sn-glycerol 3-phosphate. Second, the mitochondrial outer membrane enzyme glycerol-3-phosphate acyltransferase esterifies an acyl-group to the sn-1 position of sn-glycerol 3-phosphate to form 1-acyl-sn-glycerol 3-phosphate (lysophosphatidic acid or LPA). Third, the enzyme 1-acyl-sn-glycerol-3-phosphate acyltransferase converts LPA into phosphatidic acid (PA or 1,2-diacyl-sn-glycerol 3-phosphate) by esterifying an acyl-group to the sn-2 position of the glycerol backbone. PA is then transferred to the inner mitochondrial membrane to continue cardiolipin synthesis. Fourth, magnesium-dependent phosphatidate cytidylyltransferase catalyzes the conversion of PA into CDP-diacylglycerol. Fifth, CDP-diacylglycerol--glycerol-3-phosphate 3-phosphatidyltransferase synthesizes phosphatidylglycerophosphate (PGP). Sixth, phosphatidylglycerophosphatase and protein-tyrosine phosphatase dephosphorylates PGP to form phosphatidylglycerol (PG). Last, cardiolipin synthase catalyzes the synthesis of cardiolipin by transferring a phosphatidyl group from a second CDP-diacylglycerol to PG. It requires a divalent metal cation cofactor.

Proteins
Glycerol-3-phosphate dehydrogenase [NAD(+)], cytoplasmic (GPD1, P21695); 1-Acyl-sn-glycerol-3-phosphate acyltransferase epsilon (AGPAT5, Q9NUQ2); Phosphatidate cytidylyltransferase 2 (CDS2, O95674); CDP-diacylglycerol--glycerol-3-phosphate 3-phosphatidyltransferase, mitochondrial (PGS1, Q32NB8); Phosphatidylglycerophosphatase and protein-tyrosine phosphatase 1 (PTPMT1, Q8WUK0); Cardiolipin synthase (CRLS1, Q9UJA2); Glycerol-3-phosphate acyltransferase

Genes in the diagram
GPAM

Metabolites
Arachidonyl-CoA; CDP-DG(16:1(9Z)/18:2(9Z,12Z)); CDP-DG(18:1(9Z)/20:4(5Z,8Z,11Z,14Z)); Coenzyme A; Cytidine monophosphate; Cytidine triphosphate; Dihydroxyacetone phosphate; Glycerol 3-phosphate; Hydrogen Ion; LysoPA(18:1(9Z)/0:0); NAD; NADH; Oleoyl-CoA; PA(18:1(9Z)/20:4(5Z,8Z,11Z,14Z)); PG(16:0/16:0); PGP(18:1(9Z)/20:4(5Z,8Z,11Z,14Z)); Phosphate; Pyrophosphate; Water

Reactions among these elements
1. Dihydroxyacetone phosphate + NADH => Glycerol 3-phosphate + NAD; enzyme: Glycerol-3-phosphate dehydrogenase [NAD(+)], cytoplasmic (GPD1)
2. Oleoyl-CoA + Glycerol 3-phosphate => Coenzyme A + LysoPA(18:1(9Z)/0:0); enzyme: Glycerol-3-phosphate acyltransferase (GPAM), glycerol-3-phosphate acyltransferase
3. LysoPA(18:1(9Z)/0:0) + Arachidonyl-CoA => PA(18:1(9Z)/20:4(5Z,8Z,11Z,14Z)) + Coenzyme A; enzyme: 1-Acyl-sn-glycerol-3-phosphate acyltransferase epsilon (AGPAT5)
4. Cytidine triphosphate + PA(18:1(9Z)/20:4(5Z,8Z,11Z,14Z)) => Pyrophosphate + CDP-DG(18:1(9Z)/20:4(5Z,8Z,11Z,14Z)); enzyme: Phosphatidate cytidylyltransferase 2 (CDS2)
5. CDP-DG(18:1(9Z)/20:4(5Z,8Z,11Z,14Z)) + Glycerol 3-phosphate => PGP(18:1(9Z)/20:4(5Z,8Z,11Z,14Z)) + Cytidine monophosphate; enzyme: CDP-diacylglycerol--glycerol-3-phosphate 3-phosphatidyltransferase, mitochondrial (PGS1)

References
PMID 16678169, PMID 21173190, PMID 22409430, PMID 16460752, PMID 24549054, PMID 7772607, PMID 14702039, PMID 17974005